One subsystem of AGORA 1.03 Alistipes putredinis DSM 17216, a genome-scale metabolic model of Alistipes putredinis DSM 17216: 4 reactions and 1 gene.

1. Glycochenodeoxycholate hydrolysis by bile salt hydrolase (EC 3.5.1.24)
   glycochenodeoxycholate + H2O => chenodeoxycholate + Glycine + H+  (extracellular space)
   Genes: 445970.5.peg.1248

2. Glycocholate hydrolysis by bile salt hydrolase (EC 3.5.1.24)
   glycocholate + H2O => Cholate + Glycine + H+  (extracellular space)
   Genes: 445970.5.peg.1248

3. Taurochenodeoxycholate hydrolysis by bile salt hydrolase (EC 3.5.1.24, EC 3.5.1.74)
   H2O + taurochenodeoxycholate => chenodeoxycholate + H+ + Taurine  (extracellular space)
   Genes: 445970.5.peg.1248

4. Taurocholate hydrolysis by bile salt hydrolase (EC 3.5.1.24)
   H2O + taurocholate => Cholate + H+ + Taurine  (extracellular space)
   Genes: 445970.5.peg.1248

Subsystem: Bile acid metabolism